AGORA2 Lachnospiraceae bacterium 3 1 57FAA CT1: Pyruvate metabolism
Organism: Lachnospiraceae bacterium 3 1 57FAA CT1
19 reactions and 40 genes.
Reactions are grouped by the subsystem they have in other AGORA2 strains.

1. aldehyde dehydrogenase (aminoacetaldehyde, nad[c]) (AACGLYDH), EC 1.2.1.3
   Aminoacetaldehyde + H2O + NAD+ <=> Glycine + 2 H+ + NADH  (cytoplasm)
   Genes: HMPREF0994_RS12135 or HMPREF0994_RS17700

2. alcohol dehydrogenase (glycerol) (ALCD19), EC 1.1.1.1
   D-Glyceraldehyde + H+ + NADH <=> Glycerol + NAD+  (cytoplasm)
   Genes: HMPREF0994_RS31190 or HMPREF0994_RS29410 or HMPREF0994_RS12050 or HMPREF0994_RS23825

3. alcohol dehydrogenase (butanol) (ALCD4), EC 1.1.1.-
   butanol + NAD+ <=> Butanal + H+ + NADH  (cytoplasm)
   Genes: (HMPREF0994_RS22825 or HMPREF0994_RS24220) and unknown gene

4. L-Lactate dehydrogenase, irreversible (L_LACD)
   2 Ferricytochrome c + L-lactate => 2 Ferrocytochrome C + 2 H+ + Pyruvate  (cytoplasm)
   Genes: HMPREF0994_RS19545 or HMPREF0994_RS13230

5. D-Lactate Dehydrogenase (LDH_D), EC 1.1.1.28
   D-lactate + NAD+ <=> H+ + NADH + Pyruvate  (cytoplasm)
   Genes: HMPREF0994_RS23605

6. pyruvate formate lyase (PFL), EC 2.3.1.54
   CoA + Pyruvate => Acetyl-CoA + Formate  (cytoplasm)
   Genes: HMPREF0994_RS09835 or HMPREF0994_RS25345 or HMPREF0994_RS16755 or HMPREF0994_RS22270 or HMPREF0994_RS12955 or HMPREF0994_RS25460 or HMPREF0994_RS22260 or HMPREF0994_RS25740 or HMPREF0994_RS28550 or HMPREF0994_RS25745 or HMPREF0994_RS25350 or HMPREF0994_RS25455 or HMPREF0994_RS09840 or HMPREF0994_RS28555 or HMPREF0994_RS22280 or HMPREF0994_RS16760 or HMPREF0994_RS12950

7. Acetyl-CoA:carbon-dioxide ligase (ADP-forming) (ACCOACL), EC 6.4.1.2
   Acetyl-CoA + Carboxybiotin-carboxyl-carrier protein => Holocarboxylase (biotin covalent bound to Lys residue of apoC) + Malonyl-CoA  (cytoplasm)
   Genes: (HMPREF0994_RS04250 or HMPREF0994_RS20420) and (HMPREF0994_RS20420 or HMPREF0994_RS04250)

8. Pyruvate-flavodoxin oxidoreductase (EC 1.2.7.-) (POR4), EC 1.2.7.1
   Acetyl-CoA + CO2 + Reduced ferredoxin <=> CoA + Oxidized ferredoxin + H+ + Pyruvate  (cytoplasm)
   Genes: HMPREF0994_RS08595

9. phosphotransacetylase (PTAr), EC 2.3.1.8
   Acetyl-CoA + phosphate <=> Acetyl phosphate + CoA  (cytoplasm)
   Genes: HMPREF0994_RS00225

10. acetate kinase (ACKr), EC 2.7.2.1
   Acetate + ATP <=> Acetyl phosphate + ADP  (cytoplasm)
   Genes: HMPREF0994_RS16535 or HMPREF0994_RS00230

11. acylphosphatase (2) (ACYP_2), EC 3.6.1.7
   Acetyl phosphate + H2O => Acetate + H+ + phosphate  (cytoplasm)
   Genes: HMPREF0994_RS27490

12. L-Lactate dehydrogenase (ubiquinone) (L_LACD2), EC 1.1.2.3
   L-lactate + Ubiquinone-8 => Pyruvate + Ubiquinol-8  (cytoplasm)
   Genes: HMPREF0994_RS19545 or HMPREF0994_RS13230

13. L-Lactate dehydrogenase (menaquinone) (L_LACD3), EC 1.1.2.3
   L-lactate + Menaquinone 8 => Menaquinol 8 + Pyruvate  (cytoplasm)
   Genes: HMPREF0994_RS19545 or HMPREF0994_RS13230

14. Malic Enzyme (NADP) (ME2), EC 1.1.1.40
   L-malate + NADP+ => CO2 + NADPH + Pyruvate  (cytoplasm)
   Genes: HMPREF0994_RS31805

15. Methylglyoxal Synthase (MGSA), EC 4.2.3.3
   Dihydroxyacetone phosphate => methylglyoxal + phosphate  (cytoplasm)
   Genes: HMPREF0994_RS01205 or HMPREF0994_RS23535

16. Lactoylglutathione Lyase (LGTHL), EC 4.4.1.5
   Reduced glutathione + methylglyoxal => (R)-S-lactoylglutathionate(1-)  (cytoplasm)
   Genes: HMPREF0994_RS33245

17. Hydroxyacylglutathione Hydrolase (GLYOX), EC 3.1.2.6
   H2O + (R)-S-lactoylglutathionate(1-) => Reduced glutathione + H+ + D-lactate  (cytoplasm)
   Genes: HMPREF0994_RS05355

18. D-Lactate dehydrogenase irreversible (D_LACD), EC 1.1.2.4, 1.1.2.5
   2 Ferricytochrome c + D-lactate => 2 Ferrocytochrome C + 2 H+ + Pyruvate  (cytoplasm)
   Genes: HMPREF0994_RS23605

19. D-lactate dehydrogenase (LDH_D2), EC 1.1.2.4
   D-lactate + Ubiquinone-8 => Pyruvate + Ubiquinol-8  (cytoplasm)
   Genes: HMPREF0994_RS23605

Genes: HMPREF0994_RS12135, HMPREF0994_RS17700, HMPREF0994_RS04250, HMPREF0994_RS20420, HMPREF0994_RS16535, HMPREF0994_RS00230, HMPREF0994_RS27490, HMPREF0994_RS31190, HMPREF0994_RS29410, HMPREF0994_RS12050, HMPREF0994_RS23825, HMPREF0994_RS22825, HMPREF0994_RS24220, HMPREF0994_RS23605, HMPREF0994_RS05355, HMPREF0994_RS33245, HMPREF0994_RS19545, HMPREF0994_RS13230, HMPREF0994_RS31805, HMPREF0994_RS01205, HMPREF0994_RS23535, HMPREF0994_RS09835, HMPREF0994_RS25345, HMPREF0994_RS16755, HMPREF0994_RS22270, HMPREF0994_RS12955, HMPREF0994_RS25460, HMPREF0994_RS22260, HMPREF0994_RS25740, HMPREF0994_RS28550, HMPREF0994_RS25745, HMPREF0994_RS25350, HMPREF0994_RS25455, HMPREF0994_RS09840, HMPREF0994_RS28555, HMPREF0994_RS22280, HMPREF0994_RS16760, HMPREF0994_RS12950, HMPREF0994_RS08595, HMPREF0994_RS00225